Ascorbate and aldarate metabolism - Enterobacter sp. JJBC
KEGG pathway entj00053
Organism: Enterobacter sp. JJBC (Prokaryotes > Bacteria > Enterobacteria > Enterobacter)
The steps and any description are KEGG's general ones. This genome's genes are matched to them by orthology.
Only part of this genome's gene assignments is listed here.
Class: Metabolism > Carbohydrate metabolism

Reactions
* UDP-glucose => UDP-glucuronate. UDP-glucose + H2O + 2 NAD+ <=> UDP-glucuronate + 2 NADH + 2 H+ (R00286, EC 1.1.1.22). Catalysed by UDPglucose 6-dehydrogenase: ugd (RY075_14940).
* 3-Dehydro-L-gulonate 6-phosphate => L-Xylulose 5-phosphate. 3-Dehydro-L-gulonate 6-phosphate + H+ <=> L-Xylulose 5-phosphate + CO2 (R07125, EC 4.1.1.85). Catalysed by 3-dehydro-L-gulonate-6-phosphate decarboxylase: ulaD (RY075_02805), ulaD (RY075_22255).
* 5-Dehydro-4-deoxy-D-glucarate <=> 2-Hydroxy-3-oxopropanoate + Pyruvate. 5-Dehydro-4-deoxy-D-glucarate <=> Pyruvate + 2-Hydroxy-3-oxopropanoate (R02754, EC 4.1.2.20). Catalysed by 2-dehydro-3-deoxyglucarate aldolase: garL (RY075_20270).
* 2-Hydroxy-3-oxopropanoate + Pyruvate <=> 2-Dehydro-3-deoxy-D-glucarate (R03277, EC 4.1.2.20). Catalysed by 2-dehydro-3-deoxyglucarate aldolase: garL.
* D-Galactarate <=> 5-Dehydro-4-deoxy-D-glucarate. D-Galactarate <=> 5-Dehydro-4-deoxy-D-glucarate + H2O (R05608, EC 4.2.1.42). Catalysed by galactarate dehydratase: garD (RY075_20275).

Modules complete in this genome
* Ascorbate degradation, ascorbate => D-xylulose-5P (M00550)
* UDP-GlcA/GalA biosynthesis, UDP-Glc => UDP-GlcA => UDP-GalA (M00999)
